GCF_000349945.1 (allons42/eBiota): Inorganic Ion Transport and Metabolism
Organism: an organism or community that the file does not name
41 reactions and 41 genes.
The model file names no subsystems; reactions are grouped by the subsystem or pathway that their identifiers have in BiGG, VMH, KEGG or MetaCyc, so a group may be only a fragment of its pathway.

reaction | equation | compartment | EC | gene rule | PMID
Arsenate reductase | Arsenate + 2 Reduced glutathione -> Arsenite + Oxidized glutathione + H2O | cytosol | 1.20.4.1 | WP_015452257.1 | -
Chloride transport out via proton antiport (2:1) (periplasm) | H+ [cytosol] + 2 Chloride [periplasm] -> 2 Chloride [cytosol] + H+ [periplasm] | several | - | WP_156822206.1 | -
Cobalt (Co+2) transport out via proton antiport (periplasm) | Co2+ [cytosol] + H+ [periplasm] -> H+ [cytosol] + Co2+ [periplasm] | several | - | WP_015437887.1 or WP_041656360.1 | -
Cuprous Oxidase (Cu+1) | 4 Cu+ + 4 H+ + O2 -> 4 Cu2+ + 2 H2O | periplasm | 1.16.3 | WP_015433982.1 | -
FMNH2-dependent monooxygenase | Reduced FMN + Isethionic acid + O2 -> FMN + Glycolaldehyde + H+ + H2O + Sulfite | cytosol | 1.14.14.5 | - | -
FMNH2-dependent monooxygenase (methanesulfonate) | Reduced FMN + Methanesulfonate + O2 -> Formaldehyde + FMN + H+ + H2O + Sulfite | cytosol | 1.14.14.5 | - | -
FMNH2-dependent monooxygenase (ethanesulfonate) | Ethanesulfonate + Reduced FMN + O2 -> Acetaldehyde + FMN + H+ + H2O + Sulfite | cytosol | - | - | -
FMNH2-dependent monooxygenase (butanesulfonate) | Butanesulfonate + Reduced FMN + O2 -> Butanal + FMN + H+ + H2O + Sulfite | cytosol | 1.14.14.5 | - | -
FMNH2-dependent monooxygenase (sulfoacetate) | Reduced FMN + O2 + Sulfoacetate -> FMN + Glyoxylate + H+ + H2O + Sulfite | cytosol | - | - | -
Iron transport from ferric-dicitrate via ABC system (periplasm) | ATP [cytosol] + H2O [cytosol] + Fe(III)dicitrate [periplasm] -> ADP [cytosol] + 2 Citrate [cytosol] + Fe3+ [cytosol] + H+ [cytosol] + Phosphate [cytosol] | several | - | WP_015434268.1 | -
Fe-enterobactin transport via ABC system (periplasm) | ATP [cytosol] + H2O [cytosol] + Fe-enterobactin [periplasm] -> ADP [cytosol] + Fe-enterobactin [cytosol] + H+ [cytosol] + Phosphate [cytosol] | several | 3.6.3.34 | WP_015434268.1 | -
Fe-enterobactin reduction (Fe(III)-unloading) | FADH2 + 2 Fe-enterobactin -> 2 Enterochelin + FAD + 2 Fe2+ + 2 H+ | cytosol | - | - | -
Iron (Fe+2) transport out via proton antiport (periplasm) | Fe2+ [cytosol] + H+ [periplasm] -> H+ [cytosol] + Fe2+ [periplasm] | several | - | WP_015437887.1 or WP_041656360.1 | -
Iron (II) transport via ABC system (periplasm) | ATP [cytosol] + H2O [cytosol] + Fe2+ [periplasm] -> ADP [cytosol] + Fe2+ [cytosol] + H+ [cytosol] + Phosphate [cytosol] | several | - | WP_015436441.1 | -
Ferroxidase | 4 Fe2+ + 4 H+ + O2 -> 4 Fe3+ + 2 H2O | periplasm | 1.16.3.1 | WP_015433982.1 | -
Iron (III) transport via ABC system (periplasm to cytoplasm) | ATP [cytosol] + H2O [cytosol] + Fe3+ [periplasm] -> ADP [cytosol] + Fe3+ [cytosol] + H+ [cytosol] + Phosphate [cytosol] | several | 3.6.3.30 | (WP_015434125.1 and WP_015435426.1) or (WP_015434125.1 and WP_015435426.1 and WP_015435429.1) | -
Enterochelin transport (secretion periplasm) | Enterochelin [periplasm] + H+ [periplasm] -> H+ [cytosol] + Enterochelin [extracellular space] | several | - | WP_015435176.1 or WP_015437363.1 | -
Mercury (Hg+2) transport out via proton antiport (periplasm) | Hg2+ [cytosol] + H+ [periplasm] -> H+ [cytosol] + Hg2+ [periplasm] | several | - | WP_015437887.1 or WP_041656360.1 | -
Magnesium (Mg+2) ABC transporter (ubtake, periplasm) | ATP [cytosol] + H2O [cytosol] + Magnesium [periplasm] -> ADP [cytosol] + H+ [cytosol] + Magnesium [cytosol] + Phosphate [cytosol] | several | 3.6.3.2 | WP_015436610.1 or WP_015437277.1 | -
Molybdate transport via ABC system (periplasm) | ATP [cytosol] + H2O [cytosol] + Molybdate [periplasm] -> ADP [cytosol] + H+ [cytosol] + Molybdate [cytosol] + Phosphate [cytosol] | several | 3.6.3.29 | WP_015434125.1 or WP_015438055.1 or WP_051071801.1 or (WP_015434125.1 and WP_015436056.1) or (WP_015434125.1 and WP_015436845.1) or (WP_015438055.1 and WP_015438058.1) or (WP_015436059.1 and WP_015436845.1 and WP_015436852.1 and WP_041656282.1) | -
Nitrious oxide transport (diffusion) | Nitrous oxide [periplasm] <-> Nitrous oxide [cytosol] | several | - | none (spontaneous) | -
Sodium transport out via proton antiport (cytoplasm to periplasm) | Sodium [cytosol] + H+ [periplasm] -> H+ [cytosol] + Sodium [periplasm] | several | - | WP_015437935.1 or WP_015437990.1 | -
Ammonia reversible transport (periplasm) | Ammonium [periplasm] <-> Ammonium [cytosol] | several | - | WP_015438000.1 (can also be spontaneous) | -
O2 transport via diffusion (periplasm) | O2 [periplasm] <-> O2 [cytosol] | several | - | none (spontaneous) | -
Phosphate reversible transport via symport (periplasm) | H+ [periplasm] + Phosphate [periplasm] <-> H+ [cytosol] + Phosphate [cytosol] | several | - | WP_015434433.1 | -
Phosphate transport via ABC system (uptake, periplasm) | ATP [cytosol] + H2O [cytosol] + Phosphate [periplasm] -> ADP [cytosol] + H+ [cytosol] + 2 Phosphate [cytosol] | several | 3.6.3.27 | WP_015436677.1 or WP_041656238.1 or (WP_015451975.1 and WP_041656238.1) | -
Salmochelin S4 Fe III transport via ABC system periplasm | ATP [cytosol] + H2O [cytosol] + Salmochelin-S4-Fe-III [periplasm] -> ADP [cytosol] + H+ [cytosol] + Phosphate [cytosol] + Salmochelin-S4-Fe-III [cytosol] | several | - | WP_015434732.1 and WP_015437017.1 | -
Salmochelin S4 Fe III reduction Fe III unloading | FADH2 + 2 Salmochelin-S4-Fe-III -> FAD + 2 Fe2+ + 2 H+ + 2 Salmochelin-S4 | cytosol | - | - | -
Salmochelin S4 transport secretion periplasm | H+ [periplasm] + Salmochelin-S4 [periplasm] -> H+ [cytosol] + Salmochelin-S4 [extracellular space] | several | - | - | -
Sulfate transport via ABC system (periplasm) | ATP [cytosol] + H2O [cytosol] + Sulfate [periplasm] -> ADP [cytosol] + H+ [cytosol] + Phosphate [cytosol] + Sulfate [cytosol] | several | 3.6.3.25 | WP_015434125.1 or WP_015438055.1 or (WP_015434125.1 and WP_015436056.1) or (WP_015434125.1 and WP_015436845.1) or (WP_015438055.1 and WP_015438058.1) or (WP_015436852.1 and WP_015436853.1 and WP_041656282.1) or (WP_015436059.1 and WP_015436845.1 and WP_015436852.1 and WP_041656282.1) | -
Thiosulfate transport via ABC system (periplasm) | ATP [cytosol] + H2O [cytosol] + Thiosulfate [periplasm] -> ADP [cytosol] + H+ [cytosol] + Phosphate [cytosol] + Thiosulfate [cytosol] | several | 3.6.3.25 | WP_015434125.1 or (WP_015434125.1 and WP_015436056.1) or (WP_015434125.1 and WP_015436845.1) or (WP_015436852.1 and WP_015436853.1 and WP_041656282.1) or (WP_015436059.1 and WP_015436845.1 and WP_015436852.1 and WP_041656282.1) | -
Cadmium (Cd+2) transport out via proton antiport (periplasm) | Cadmium [cytosol] + H+ [periplasm] -> H+ [cytosol] + Cadmium [periplasm] | several | - | WP_015437887.1 or WP_041656360.1 | -
Cadmium (+2) transport in via permease (no H+) | Cadmium [periplasm] -> Cadmium [cytosol] | several | - | - | -
Potassium transport in via proton symport (periplasm) | H+ [periplasm] + Potassium [periplasm] -> H+ [cytosol] + Potassium [cytosol] | several | - | WP_015437023.1 | -
Potassium transport out via proton antiport (periplasm) | Potassium [cytosol] + H+ [periplasm] -> H+ [cytosol] + Potassium [periplasm] | several | - | WP_015433807.1 or WP_015434390.1 or WP_015437935.1 or WP_015437990.1 | -
Manganese (Mn+2) transport out via proton antiport (periplasm) | Mn2+ [cytosol] + H+ [periplasm] -> H+ [cytosol] + Mn2+ [periplasm] | several | - | WP_015437887.1 or WP_041656360.1 | -
Manganese Mn2 transport via ABC system periplasm | ATP [cytosol] + H2O [cytosol] + Mn2+ [periplasm] -> ADP [cytosol] + H+ [cytosol] + Mn2+ [cytosol] + Phosphate [cytosol] | several | 3.6.3.35 | WP_015435846.1 or WP_015437458.1 | -
Nickle (Ni+2) transport out via proton antiport (periplasm) | Nickel [cytosol] + H+ [periplasm] -> H+ [cytosol] + Nickel [periplasm] | several | - | WP_015437887.1 or WP_041656360.1 | -
Nickel transport via ABC system (uptake, periplasm) | ATP [cytosol] + H2O [cytosol] + Nickel [periplasm] -> ADP [cytosol] + H+ [cytosol] + Nickel [cytosol] + Phosphate [cytosol] | several | 3.6.3.24 | WP_015436610.1 | -
Zinc (Zn+2) transport out via proton antiport (periplasm) | Zinc [cytosol] + H+ [periplasm] -> H+ [cytosol] + Zinc [periplasm] | several | - | WP_015437887.1 or WP_041656360.1 | -
Zinc (Zn+2) transport via ABC system (periplasm) | ATP [cytosol] + H2O [cytosol] + Zinc [periplasm] -> ADP [cytosol] + H+ [cytosol] + Phosphate [cytosol] + Zinc [cytosol] | several | 3.6.3.5 | WP_015434715.1 or WP_015435846.1 or WP_015438007.1 or (WP_015434397.1 and WP_041656434.1) or (WP_015434715.1 and WP_041656434.1) | -